One subsystem of RA7 (SystemsBioinformatics/pub-data), a genome-scale metabolic model of Pseudomonas putida KT2440: 4 reactions and 4 genes.

reaction | equation | compartment | EC | gene rule | PMID
2,5-diketo-D-gluconate reductase | 2,5-didehydro-D-gluconate + NADPH + H+ → 5-dehydro-D-gluconate + NADP+ | system | - | PP_1261 or PP_3376 | -
2-keto-D-gluconate reductase | 2-keto-D-gluconate + NADPH + H+ → D-gluconate + NADP+ | system | 1.1.1.215 | PP_1261 or PP_3376 | -
2,5-diketo-D-gluconate reductase;2,5-didehydrogluconate reductase (2-keto-L-gulonate forming) | 2,5-didehydro-D-gluconate + NADPH + H+ → 2-keto-L-gulonate + NADP+ | system | 1.1.1.346 | PP_2368 or PP_3671 | 3597405, 10427017, 9618487
2-keto-L-gulonate reductase | 2-keto-L-gulonate + NADPH + H+ → L-idonate + NADP+ | system | - | PP_1261 or PP_3376 | 10427017

Subsystem: ketogluconate metabolism